One subsystem of 1262869.0 (lanl/friendlyNets), a genome-scale metabolic model of Dialister sp. CAG:357: 7 reactions and 5 genes.
The model file names no subsystems; reactions are grouped by the subsystem or pathway that their identifiers have in BiGG, VMH, KEGG or MetaCyc, so a group may be only a fragment of its pathway.

1. Biotin:CoA ligase (AMP-forming), EC 6.2.1.11, 6.3.4.10, 6.3.4.11
   BIOT + ATP -> PPi + Biotinyl-5-AMP  (cytosol)
   Genes: CDD78640.1

2. Biotinyl-5'-AMP:apo-[carboxylase] ligase (AMP-forming), EC 6.3.4.10, 6.3.4.11, 6.3.4.15
   Biotinyl-5-AMP + Apo-[carboxylase] <-> AMP + H+ + Holo-[carboxylase]  (cytosol)
   Genes: CDD78640.1

3. 6-Carboxyhyxanoate:CoA ligase (AMP-forming), EC 6.2.1.14
   Pimelate + ATP + CoA -> Pimeloyl-CoA + PPi + AMP + H+  (cytosol)
   Genes: CDD79752.1

4. 6-Carboxyhexanoyl-CoA:L-alanine C-carboxyhexanoyltransferase (decarboxylating), EC 2.3.1.47
   L-Alanine + H+ + Pimeloyl-CoA -> CoA + CO2 + 8-Amino-7-oxononanoate  (cytosol)
   Genes: CDD79751.1

5. S-Adenosyl-L-methionine:8-amino-7-oxononanoate aminotransferase, EC 2.6.1.62
   8-Amino-7-oxononanoate + S-Adenosyl-L-methionine <-> 7-8-Diaminononanoate + S-Adenosyl-4-methylthio-2-oxobutanoate  (cytosol)
   Genes: CDD80541.1

6. 7,8-Diaminononanoate:carbon-dioxide cyclo-ligase, EC 6.3.3.3
   ATP + CO2 + 7-8-Diaminononanoate -> Dethiobiotin + ADP + Phosphate + 3 H+  (cytosol)
   Genes: CDD80542.1

7. RXN-11484, EC 2.3.1.47
   7-Hydroxy-7-oxoheptanoyl-[acyl-carrier protein] + L-Alanine + H+ -> CO2 + 8-Amino-7-oxononanoate + ACP  (cytosol)
   Genes: CDD79751.1

Subsystem: Biotin metabolism